Phenylalanine metabolism in Mycoplasma pneumoniae M129-B7
Subsystem of Path2Models BMID000000142120, a genome-scale metabolic model of Mycoplasma pneumoniae M129-B7. It holds 1 reaction.
The model assigns no subsystems; reactions are grouped by the KEGG pathway of their KEGG reaction, so a group may be only a fragment of its pathway. Arrows are two-way because the pipeline did not curate directions.

1. acetaldehyde:NAD+ oxidoreductase (CoA-acetylating), EC 1.2.1.10
   H(+) + NADH(2-) + acetyl-CoA(4-) <=> CoA + acetaldehyde + NAD(+)  (intracellular)